Fatty acid synthesis in Bacillus subtilis subsp. subtilis str. 168
Subsystem of bh1_transposed_filled_constrained (YahyaFarooqi/AntiGEM), a genome-scale metabolic model of Bacillus subtilis subsp. subtilis str. 168. It holds 7 reactions and 9 genes.
The model file names no subsystems; reactions are grouped by the subsystem or pathway that their identifiers have in BiGG, VMH, KEGG or MetaCyc, so a group may be only a fragment of its pathway.

1. B-ketoacyl synthetase (Iso-C14:0), EC 2.3.1.41
   14 H+ + Isobutyryl-CoA + 5 Malonyl CoA + 10 NADPH -> 5 CO2 + 6 CoA + Fatty acid (Iso-C14:0) + 4 H2O + 10 NADP+  (cytosol)
   Genes: (fabD and fabF and fabG and fabHA and fabI and ycsD) or (fabD and fabF and fabG and fabHB and fabL and fabZ)

2. B-ketoacyl synthetase (octadecanoate), EC 2.3.1.41
   Acetyl-CoA + 23 H+ + 8 Malonyl CoA + 16 NADPH -> 8 CO2 + 9 CoA + 7 H2O + 16 NADP+ + Octadecanoate (n-C18:0)  (cytosol)
   Genes: (fabD and fabF and fabG and fabHA and fabI and ycsD) or (fabD and fabF and fabG and fabHB and fabL and fabZ)

3. B-ketoacyl synthetase (Iso-C15:0), EC 2.3.1.41
   14 H+ + Isovaleryl-CoA + 5 Malonyl CoA + 10 NADPH -> 5 CO2 + 6 CoA + Fatty acid (Iso-C15:0) + 4 H2O + 10 NADP+  (cytosol)
   Genes: (fabD and fabF and fabG and fabHB and fabL and fabZ) or (fabD and fabF and fabG and fabHA and fabI and ycsD)

4. B-ketoacyl synthetase (Anteiso-C15:0), EC 2.3.1.41
   2-Methylbutanoyl-CoA + 14 H+ + 5 Malonyl CoA + 10 NADPH -> 5 CO2 + 6 CoA + Fatty acid (Anteiso-C15:0) + 4 H2O + 10 NADP+  (cytosol)
   Genes: (fabD and fabF and fabG and fabHA and fabI and ycsD) or (fabD and fabF and fabG and fabHB and fabL and fabZ)

5. B-ketoacyl synthetase (Iso-C16:0), EC 2.3.1.41
   17 H+ + Isobutyryl-CoA + 6 Malonyl CoA + 12 NADPH -> 6 CO2 + 7 CoA + Fatty acid (iso-C16:0) + 5 H2O + 12 NADP+  (cytosol)
   Genes: (fabD and fabF and fabG and fabHA and fabI and ycsD) or (fabD and fabF and fabG and fabHB and fabL and fabZ)

6. B-ketoacyl synthetase (Iso-C17:0), EC 2.3.1.41
   17 H+ + Isovaleryl-CoA + 6 Malonyl CoA + 12 NADPH -> 6 CO2 + 7 CoA + Fatty acid (Iso-C17:0) + 5 H2O + 12 NADP+  (cytosol)
   Genes: (fabD and fabF and fabG and fabHA and fabI and ycsD) or (fabD and fabF and fabG and fabHB and fabL and fabZ)

7. B-ketoacyl synthetase (Anteiso-C17:0), EC 2.3.1.41
   2-Methylbutanoyl-CoA + 17 H+ + 6 Malonyl CoA + 12 NADPH -> 6 CO2 + 7 CoA + Fatty acid (Anteiso-C17:0) + 5 H2O + 12 NADP+  (cytosol)
   Genes: (fabD and fabF and fabG and fabI and ycsD) or (fabD and fabF and fabG and fabHB and fabL and fabZ)